Biosynthesis of nucleotide sugars - Isoptericola dokdonensis
KEGG pathway ido01250
Organism: Isoptericola dokdonensis (Prokaryotes > Bacteria > Actinomycetota > Isoptericola)
Genes are placed on KEGG's reference pathway by orthology. The organism may not use every step.
Class: Pathway map

UDP-MurNAc biosynthesis, Fru-6P => UDP-MurNAc (module M00995, complete in this genome)
1. D-Fructose 6-phosphate => D-Glucosamine 6-phosphate. L-Glutamine + D-Fructose 6-phosphate <=> L-Glutamate + D-Glucosamine 6-phosphate (R00768, EC 2.6.1.16). Catalysed by glutamine---fructose-6-phosphate transaminase (isomerizing): glmS (I598_1598).
2. D-Glucosamine 6-phosphate => alpha-D-Glucosamine 1-phosphate. alpha-D-Glucosamine 1-phosphate <=> D-Glucosamine 6-phosphate (R02060, EC 5.4.2.10). Catalysed by phosphoglucosamine mutase: glmM (I598_1602).
3. alpha-D-Glucosamine 1-phosphate => N-Acetyl-alpha-D-glucosamine 1-phosphate. Acetyl-CoA + alpha-D-Glucosamine 1-phosphate <=> CoA + N-Acetyl-alpha-D-glucosamine 1-phosphate (R05332, EC 2.3.1.157). Catalysed by bifunctional UDP-N-acetylglucosamine pyrophosphorylase / glucosamine-1-phosphate N-acetyltransferase: glmU (I598_3188).
4. N-Acetyl-alpha-D-glucosamine 1-phosphate => UDP-N-acetyl-alpha-D-glucosamine. UTP + N-Acetyl-alpha-D-glucosamine 1-phosphate <=> Diphosphate + UDP-N-acetyl-alpha-D-glucosamine (R00416, EC 2.7.7.23). Catalysed by bifunctional UDP-N-acetylglucosamine pyrophosphorylase / glucosamine-1-phosphate N-acetyltransferase: glmU.
5. UDP-N-acetyl-alpha-D-glucosamine => UDP-N-acetyl-3-(1-carboxyvinyl)-D-glucosamine. Phosphoenolpyruvate + UDP-N-acetyl-alpha-D-glucosamine <=> UDP-N-acetyl-3-(1-carboxyvinyl)-D-glucosamine + Orthophosphate (R00660, EC 2.5.1.7). Catalysed by UDP-N-acetylglucosamine 1-carboxyvinyltransferase: murAA (I598_0120).
6. UDP-N-acetyl-3-(1-carboxyvinyl)-D-glucosamine => UDP-N-acetylmuramate. UDP-N-acetylmuramate + NAD+ <=> UDP-N-acetyl-3-(1-carboxyvinyl)-D-glucosamine + NADH + H+ (R03191, EC 1.3.1.98). Catalysed by UDP-N-acetylmuramate dehydrogenase: murB (I598_1662). Alternatively: UDP-N-acetylmuramate + NADP+ <=> UDP-N-acetyl-3-(1-carboxyvinyl)-D-glucosamine + NADPH + H+ (R03192, EC 1.3.1.98). Catalysed by UDP-N-acetylmuramate dehydrogenase: murB.

UDP-Glc biosynthesis, Glc => UDP-Glc (module M00549, complete in this genome)
1. alpha-D-Glucose => alpha-D-Glucose 6-phosphate. ATP + alpha-D-Glucose <=> ADP + alpha-D-Glucose 6-phosphate (R01786, EC 2.7.1.2). Catalysed by glucokinase: glkA (I598_0389), nanK (I598_1258). Alternatively: Polyphosphate + alpha-D-Glucose <=> Polyphosphate + alpha-D-Glucose 6-phosphate (R02189, EC 2.7.1.63). Catalysed by polyphosphate glucokinase: ppgK_1 (I598_0334), ppgK_2 (I598_1607).
2. alpha-D-Glucose 6-phosphate => D-Glucose 1-phosphate. D-Glucose 1-phosphate <=> alpha-D-Glucose 6-phosphate (R00959, EC 5.4.2.2). Catalysed by phosphoglucomutase: pgm (I598_2191).
3. D-Glucose 1-phosphate => UDP-glucose. UTP + D-Glucose 1-phosphate <=> Diphosphate + UDP-glucose (R00289, EC 2.7.7.9). Catalysed by UTP--glucose-1-phosphate uridylyltransferase: I598_0662.

dTDP-L-Rha biosynthesis, Glc-1P => dTDP-L-Rha (module M00793, complete in this genome)
1. D-Glucose 1-phosphate => dTDP-glucose. dTTP + D-Glucose 1-phosphate <=> Diphosphate + dTDP-glucose (R02328, EC 2.7.7.24). Catalysed by glucose-1-phosphate thymidylyltransferase: rmlA (I598_3095).
2. dTDP-glucose => dTDP-4-oxo-6-deoxy-D-glucose. dTDP-glucose <=> dTDP-4-oxo-6-deoxy-D-glucose + H2O (R06513, EC 4.2.1.46). Catalysed by dTDP-glucose 4,6-dehydratase: rmlB (I598_3092).
3. dTDP-4-oxo-6-deoxy-D-glucose <=> dTDP-4-dehydro-beta-L-rhamnose (R06514, EC 5.1.3.13). Catalysed by dTDP-4-dehydrorhamnose 3,5-epimerase: rmlC (I598_3093).
4. dTDP-4-dehydro-beta-L-rhamnose => dTDP-L-rhamnose. dTDP-L-rhamnose + NADP+ <=> dTDP-4-dehydro-beta-L-rhamnose + NADPH + H+ (R02777, EC 1.1.1.133). Catalysed by dTDP-4-dehydrorhamnose reductase: strL (I598_3094).

GDP-Man biosynthesis, Fru-6P => GDP-Man (module M01000, complete in this genome)
1. D-Fructose 6-phosphate <=> D-Mannose 6-phosphate. D-Mannose 6-phosphate <=> D-Fructose 6-phosphate (R00772, EC 5.3.1.8). Catalysed by mannose-6-phosphate isomerase: manA_2 (I598_3329).
2. D-Mannose 6-phosphate <=> D-Mannose 1-phosphate (R01818, EC 5.4.2.8). Catalysed by phosphomannomutase: I598_1314, algC (I598_3320).
3. D-Mannose 1-phosphate => GDP-mannose. GTP + D-Mannose 1-phosphate <=> Diphosphate + GDP-mannose (R00885, EC 2.7.7.13). Catalysed by mannose-1-phosphate guanylyltransferase: algA (I598_1329).

UDP-Galf biosynthesis, UDP-Glc => UDP-Galf (module M01004, complete in this genome)
1. UDP-glucose <=> UDP-alpha-D-galactose (R00291, EC 5.1.3.2). Catalysed by UDP-glucose 4-epimerase: galE_1 (I598_0639), I598_0789, fcf1 (I598_2109), galE_3 (I598_2241), I598_2892, I598_2987.
2. UDP-alpha-D-galactose <=> UDP-alpha-D-galactofuranose (R00505, EC 5.4.99.9). Catalysed by UDP-galactopyranose mutase: glf (I598_3328).

Further reactions
N-Acetylmuramic acid 6-phosphate => N-Acetylmuramate. N-Acetylmuramic acid 6-phosphate + H2O <=> N-Acetylmuramate + Orthophosphate (R11785, EC 3.1.3.105). Catalysed by N-acetyl-D-muramate 6-phosphate phosphatase: gph_3 (I598_2872).
UDP-glucose => UDP-glucuronate. UDP-glucose + H2O + 2 NAD+ <=> UDP-glucuronate + 2 NADH + 2 H+ (R00286, EC 1.1.1.22). Catalysed by UDPglucose 6-dehydrogenase: tuaD (I598_3313).
alpha-D-Galactose => alpha-D-Galactose 1-phosphate. ATP + alpha-D-Galactose <=> ADP + alpha-D-Galactose 1-phosphate (R01092, EC 2.7.1.6). Catalysed by galactokinase: galK_2 (I598_1442).
D-Glucose 1-phosphate => ADP-glucose. ATP + D-Glucose 1-phosphate <=> Diphosphate + ADP-glucose (R00948, EC 2.7.7.27). Catalysed by glucose-1-phosphate adenylyltransferase: glgC (I598_0855).
alpha-D-Glucose 6-phosphate <=> D-Fructose 6-phosphate (R13199, EC 5.3.1.9). Catalysed by glucose-6-phosphate isomerase: pgi (I598_2810).
UDP-L-arabinose <=> UDP-L-arabinofuranose (R09009, EC 5.4.99.9). Catalysed by UDP-galactopyranose mutase: glf.
D-Fructose => D-Fructose 6-phosphate. ATP + D-Fructose <=> ADP + D-Fructose 6-phosphate (R00760, EC 2.7.1.4). Catalysed by fructokinase: kdgK_1 (I598_1382).

Modules complete in this genome
UDP-Glc biosynthesis, Glc => UDP-Glc (M00549)
dTDP-L-Rha biosynthesis, Glc-1P => dTDP-L-Rha (M00793)
UDP-GlcNAc biosynthesis, prokaryotes, Fru-6P => UDP-GlcNAc (M00909)
UDP-MurNAc biosynthesis, Fru-6P => UDP-MurNAc (M00995)
UDP-Galf biosynthesis, UDP-Glc => UDP-Galf (M01004)
GDP-Man biosynthesis, Fru-6P => GDP-Man (M01000)
